Starch and sucrose metabolism in an organism or community that the file does not name
Subsystem of SRR9275277.asm1 (Gibbons-Lab/2021_microbiome_course_data), a genome-scale metabolic model of an organism or community that the file does not name. It holds 5 reactions and 7 genes.
The model file names no subsystems; reactions are grouped by the subsystem or pathway that their identifiers have in BiGG, VMH, KEGG or MetaCyc, so a group may be only a fragment of its pathway.

1. Beta-glucosidase, EC 3.2.1.21, 3.2.1.74
   Cellobiose + H2O <=> 2 D-Glucose  (cytosol)
   Genes: k141_16_81 or k141_52_147

2. Beta-glucoside kinase
   ATP + Cellobiose + H2O => ADP + D-Glucose 6-phosphate + D-Glucose + H+  (cytosol)
   Genes: k141_32_93

3. Alpha glucosidase, EC 3.2.1.20
   H2O + Maltose => 2 D-Glucose  (cytosol)
   Genes: k141_31_82 or k141_66_80

4. Maltose phosphorylase, EC 2.4.1.8
   Maltose + Phosphate => Beta D Glucose 1 phosphate + D-Glucose  (cytosol)
   Genes: k141_14_29

5. PGMT_2
   Beta D Glucose 1 phosphate => D-Glucose 6-phosphate  (cytosol)
   Genes: k141_10_16

Genes: k141_16_81, k141_52_147, k141_32_93, k141_31_82, k141_66_80, k141_14_29, k141_10_16